CoolingWater_MM_SEED_model (rprops/Ramlibacter--CW): Glycosphingolipid biosynthesis - ganglio series
Organism: an organism or community that the file does not name
3 reactions and 3 genes.
The model file names no subsystems; reactions are grouped by the subsystem or pathway that their identifiers have in BiGG, VMH, KEGG or MetaCyc, so a group may be only a fragment of its pathway.

- H2O + GM1 ⇌ Galactose + GM2 in the cytosol_1. D Galactosyl N acetyl D galactosaminyl N acetylneuraminyl D galactosyl D glucosylceramide galactohydrolase c1 (EC 3.2.1.23), encoded by Ga0182881_101341.
- CMP-N-acetylneuraminate + GM3 ⇌ CMP + H+ + GD3 in the cytosol_3. CMP N acetylneuraminate alpha N acetylneuraminyl 2 3 beta D galactoside alpha 2 8 N acetylneuraminyltransferase c3 (EC 2.4.99.8), encoded by Ga0182879_11012.
- H2O + GM1 ⇌ Galactose + GM2 in the cytosol_3. D Galactosyl N acetyl D galactosaminyl N acetylneuraminyl D galactosyl D glucosylceramide galactohydrolase c3 (EC 3.2.1.23), encoded by Ga0182879_106322.